Shigella_dysenteriae_M131649_SEED_model (yw595/SEED): Glutamine, Glutamate, Aspartate and Asparagine Biosynthesis
Organism: Shigella dysenteriae M131649
9 reactions and 12 genes.

1. L-Glutamine amidohydrolase, EC 3.5.1.38
   H2O + L-Glutamine => NH3 + L-Glutamate  (cytosol)
   Genes: (peg.1204) or (peg.5380)

2. L-Glutamate:ammonia ligase (ADP-forming), EC 6.3.1.2
   ATP + NH3 + L-Glutamate => ADP + Phosphate + L-Glutamine + H+  (cytosol)
   Genes: peg.2174

3. L-aspartate:L-glutamine amido-ligase (AMP-forming), EC 6.3.5.4
   H2O + ATP + L-Aspartate + L-Glutamine => PPi + AMP + L-Glutamate + L-Asparagine  (cytosol)
   Genes: peg.4241

4. L-Glutamate racemase, EC 5.1.1.3
   L-Glutamate <=> D-Glutamate  (cytosol)
   Genes: peg.412

5. L-Aspartate:2-oxoglutarate aminotransferase, EC 2.6.1.1
   2-Oxoglutarate + L-Aspartate <=> L-Glutamate + Oxaloacetate  (cytosol)
   Genes: peg.3004

6. L-Glutamate:NADP+ oxidoreductase (transaminating), EC 1.4.1.13
   NADP + 2 L-Glutamate <=> NADPH + 2-Oxoglutarate + L-Glutamine + H+  (cytosol)
   Genes: peg.1098 and peg.1099

7. L-Asparagine amidohydrolase, EC 3.5.1.38
   H2O + L-Asparagine => NH3 + L-Aspartate  (cytosol)
   Genes: (peg.1346) or (peg.3441)

8. L-Aspartate ammonia-lyase, EC 4.3.1.1
   L-Aspartate <=> NH3 + Fumarate  (cytosol)
   Genes: peg.2201

9. L-Aspartate:ammonia ligase (AMP-forming), EC 6.3.1.1, 6.3.5.4
   ATP + NH3 + L-Aspartate => PPi + AMP + L-Asparagine  (cytosol)
   Genes: peg.1506